Pentose phosphate pathway in Streptococcus mutans
Subsystem of 1309.331 (emmamglass/PATHGENN), a genome-scale metabolic model of Streptococcus mutans. It holds 13 reactions and 18 genes.
The model file names no subsystems; reactions are grouped by the subsystem or pathway that their identifiers have in BiGG, VMH, KEGG or MetaCyc, so a group may be only a fragment of its pathway.
The model names genes by KEGG entries, such as salx:SALLE_v1c03860. These are probably homologs, not this organism's own genes.

1. Phosphoglucomutase, EC 5.4.2.2, 5.4.2.7
   Ribose 1-phosphate ⇌ alpha-D-Ribose 5-phosphate  (cytosol)
   Genes: salx:SALLE_v1c03860 or smu:SMU_1233 or smc:SmuNN2025_0959

2. Transketolase, EC 2.2.1.1
   D-Xylulose5-phosphate + alpha-D-Ribose 5-phosphate ⇌ Sedoheptulose7-phosphate + Glyceraldehyde3-phosphate  (cytosol)
   Genes: apv:Apar_0129 or smj:SMULJ23_1679

3. 2-Deoxy-D-Ribose-5-Phosphate Acetaldehyde-Lyase (D-Glyceraldehyde-3-Phosphate-Forming), EC 4.1.2.4
   deoxyribose-5-phosphate ⇌ Acetaldehyde + Glyceraldehyde3-phosphate  (cytosol)
   Genes: smu:SMU_1123

4. D-Fructose 6-phosphate:D-glyceraldehyde-3-phosphate glycolaldehyde transferase, EC 2.2.1.1
   D-Xylulose5-phosphate + D-Erythrose4-phosphate ⇌ Glyceraldehyde3-phosphate + 6-O-phosphonato-beta-D-fructofuranose  (cytosol)
   Genes: apv:Apar_0129 or smj:SMULJ23_1679

5. Transaldolase, EC 2.2.1.2
   Glyceraldehyde3-phosphate + Sedoheptulose7-phosphate ⇌ D-fructose-6-phosphate + D-Erythrose4-phosphate  (cytosol)
   Genes: scp:HMPREF0833_11717 or sub:SUB0161

6. 2-Deoxy-D-ribose 1-phosphate 1,5-phosphomutase, EC 5.4.2.7
   deoxyribose-1-phosphate ⇌ deoxyribose-5-phosphate  (cytosol)
   Genes: smu:SMU_1233

7. Deoxyribokinase, EC 2.7.1.15
   ADP + H+ + deoxyribose-5-phosphate ⇌ Thyminose + ATP  (cytosol)
   Genes: prot:BTA34_07815 or sera:Ser39006_000710 or mbj:KQ51_01759

8. Ribokinase, EC 2.7.1.15
   D-Ribose + ATP ⇌ ADP + H+ + ribose-5-phosphate  (cytosol)
   Genes: prot:BTA34_07815 or sera:Ser39006_000710 or mbj:KQ51_01759

9. 5-phosphoribose pyrophosphorylase, EC 2.7.6.1
   ATP + ribose-5-phosphate ⇌ AMP + H+ + PRPP  (cytosol)
   Genes: smu:SMU_1050 or smu:SMU_23

10. 5-phosphoribose isomerase, EC 5.3.1.6
   ribose-5-phosphate ⇌ D-Ribulose5-phosphate  (cytosol)
   Genes: sde:Sde_0612 or smut:SMUGS5_05490

11. Phosphogluconate Dehydrogenase (Decarboxylating), EC 1.1.1.351, 1.1.1.44
   6-Phospho-D-gluconate + NADP ⇌ D-Ribulose5-phosphate + NADPH + CO2  (cytosol)
   Genes: snu:SPNA45_01674

12. Erythrose-4-Phosphate Epimerase, EC 5.1.3.1
   D-Ribulose5-phosphate ⇌ D-Xylulose5-phosphate  (cytosol)
   Genes: smu:SMU_352

13. ATP:(R)-glycerate 2-phosphotransferase, EC 2.7.1.-, 2.7.1.165, 2.7.1.31
   Glycerate + ATP ⇌ ADP + H+ + 2-Phospho-D-glycerate  (cytosol)
   Genes: smc:SmuNN2025_0805

Genes: salx:SALLE_v1c03860, smu:SMU_1233, smc:SmuNN2025_0959, smu:SMU_1123, smu:SMU_1050, smu:SMU_23, prot:BTA34_07815, sera:Ser39006_000710, mbj:KQ51_01759, snu:SPNA45_01674, sde:Sde_0612, smut:SMUGS5_05490, apv:Apar_0129, smj:SMULJ23_1679, scp:HMPREF0833_11717, sub:SUB0161, smc:SmuNN2025_0805, smu:SMU_352